One subsystem of HOT1A3_RAST_annotation_gapfill_model_SEED_model (wosnat/HOT1A3-model), a genome-scale metabolic model of an organism or community that the file does not name: 10 reactions and 12 genes.
The model file names no subsystems; reactions are grouped by the subsystem or pathway that their identifiers have in BiGG, VMH, KEGG or MetaCyc, so a group may be only a fragment of its pathway.

1. ATP propanoate phosphotransferase, EC 2.7.2.1, 2.7.2.15
   ATP + Propionate ⇌ ADP + Propionyl phosphate  (cytosol_0)
   Genes: ACZ81_RS07130

2. propanoyl CoA phosphate propanoyltransferase, EC 2.3.1.-, 2.3.1.222, 2.3.1.8
   Phosphate + Propionyl-CoA ⇌ CoA + Propionyl phosphate  (cytosol_0)
   Genes: ACZ81_RS07135

3. 2S 3R 3 hydroxybutane 1 2 3 tricarboxylate pyruvate lyase succinate forming, EC 4.1.3.30
   Methylisocitrate ⇌ Pyruvate + Succinate  (cytosol_0)
   Genes: ACZ81_RS15290

4. Malonyl CoA pyruvate carboxytransferase, EC 2.1.3.1
   Pyruvate + Malonyl-CoA ⇌ Acetyl-CoA + Oxaloacetate  (cytosol_0)
   Genes: ACZ81_RS01845

5. (S)-2-Methyl-3-oxopropanoyl-CoA:pyruvate carboxyltransferase, EC 2.1.3.1
   Pyruvate + D-methylmalonyl-CoA ⇌ Oxaloacetate + Propionyl-CoA  (cytosol_0)
   Genes: ACZ81_RS01845

6. propanoyl CoA oxaloacetate C propanoyltransferase thioester hydrolysing 1 carboxyethyl forming, EC 2.3.3.5, 4.1.3.31
   H2O + Oxaloacetate + Propionyl-CoA → CoA + H+ + 2-Methylcitrate  (cytosol_0)
   Genes: ACZ81_RS15295

7. 3 oxopropanoate NADP plus oxidoreductase CoA malonylating, EC 1.2.1.-, 1.2.1.18, 1.2.1.75
   NADPH + H+ + Malonyl-CoA → NADP + CoA + 3-Oxopropanoate  (cytosol_0)
   Genes: ACZ81_RS12305 or ACZ81_RS06525

8. glycerone phosphate phosphate lyase methylglyoxal forming, EC 4.2.3.3
   Glycerone-phosphate → Phosphate + 2-Oxopropanal  (cytosol_0)
   Genes: ACZ81_RS02065 or ACZ81_RS09425

9. Propanoate:CoA ligase (ADP-forming), EC 6.2.1.13
   ATP + CoA + Propionate → ADP + Phosphate + Propionyl-CoA  (cytosol_0)
   Genes: ACZ81_RS07070

10. 2-Hydroxybutyrate:NAD+ oxidoreductase, EC 1.1.1.27
   NAD + 2-Hydroxybutyrate ⇌ NADH + H+ + 2-Oxobutyrate  (cytosol_0)
   Genes: ACZ81_RS17970 or ACZ81_RS16055

Subsystem: Propanoate metabolism